Organism: Mus musculus
Category: Metabolic

## Summary
A triglyceride (TG, triacylglycerol, TAG, or triacylglyceride) is an ester derived from glycerol and three fatty acids. Triglycerides are the main constituents of body fat in humans and other animals, as well as vegetable fat. They are also present in the blood to enable the bidirectional transference of adipose fat and blood glucose from the liver, and are a major component of human skin oils (Wikipedia). De novo biosynthesis of triglycerides is also known as the phosphatidic acid pathway, and it is mainly associated with the liver and adipose tissue. All membrane-localized enzymes are coloured dark green in the image. First, dihydroxyacetone phosphate (or glycerone phosphate) from glycolysis is used by the cytosolic enzyme glycerol-3-phosphate dehydrogenase [NAD(+)] to synthesize sn-glycerol 3-phosphate. Second, the mitochondrial outer membrane enzyme glycerol-3-phosphate acyltransferase esterifies an acyl-group to the sn-1 position of sn-glycerol 3-phosphate to form 1-acyl-sn-glycerol 3-phosphate (lysophosphatidic acid or LPA). The next three steps are localized to the endoplasmic reticulum membrane. The enzyme 1-acyl-sn-glycerol-3-phosphate acyltransferase converts LPA into phosphatidic acid (1,2-diacyl-sn-glycerol 3-phosphate) by esterifying an acyl-group to the sn-2 position of the glycerol backbone. Next, magnesium-dependent phosphatidate phosphatase catalyzes the conversion of phosphatidic acid into diacylglycerol. Last, the enzyme diacylglycerol O-acyltransferase synthesizes triacylglycerol from diacylglycerol and a fatty acyl-CoA.

## Proteins
Diacylglycerol O-acyltransferase 1 (Dgat1, Q9Z2A7); Glycerol-3-phosphate acyltransferase 1, mitochondrial (Gpam, Q61586); Phosphatidate phosphatase LPIN1 (Lpin1, Q91ZP3); 1-acyl-sn-glycerol-3-phosphate acyltransferase beta (Agpat2, Q8K3K7); Glycerol-3-phosphate dehydrogenase [NAD(+)], cytoplasmic (Gpd1, P13707)

## Metabolites
Anteisoheneicosanoyl-CoA; Coenzyme A; DG(21:0/14:0/0:0); Dihydroxyacetone phosphate; Glycerol 3-phosphate; Heneicosanoyl-CoA; Hydrogen Ion; LPA(21:0/0:0); NAD; NADH; PA(21:0/14:0); Phosphate; TG(21:0/14:0/a-21:0); Tetradecanoyl-CoA; Water

## Reactions
1. NADH + Dihydroxyacetone phosphate + Hydrogen Ion => NAD + Glycerol 3-phosphate; enzyme: Glycerol-3-phosphate dehydrogenase [NAD(+)], cytoplasmic (Gpd1)
2. Heneicosanoyl-CoA + Glycerol 3-phosphate => Coenzyme A + LPA(21:0/0:0); enzyme: Glycerol-3-phosphate acyltransferase 1, mitochondrial (Gpam)
3. Transport: LPA(21:0/0:0) [Mitochondrial Outer Membrane] => LPA(21:0/0:0) [Endoplasmic Reticulum Membrane]
4. LPA(21:0/0:0) + Tetradecanoyl-CoA => Coenzyme A + PA(21:0/14:0); enzyme: 1-acyl-sn-glycerol-3-phosphate acyltransferase beta (Agpat2)
5. Water + PA(21:0/14:0) => DG(21:0/14:0/0:0) + Phosphate; enzyme: Phosphatidate phosphatase LPIN1 (Lpin1)
6. Anteisoheneicosanoyl-CoA + DG(21:0/14:0/0:0) => Coenzyme A + TG(21:0/14:0/a-21:0); enzyme: Diacylglycerol O-acyltransferase 1 (Dgat1)

## Linked pathways
Glycolysis via Dihydroxyacetone phosphate

Pathway: De Novo Triacylglycerol Biosynthesis TG(21:0/14:0/a-21:0) (SMP0102162, PW103202)